SRR9274607.asm1 (Gibbons-Lab/2021_microbiome_course_data): Starch and sucrose metabolism
Organism: an organism or community that the file does not name
5 reactions and 7 genes.
The model file names no subsystems; reactions are grouped by the subsystem or pathway that their identifiers have in BiGG, VMH, KEGG or MetaCyc, so a group may be only a fragment of its pathway.

1. Beta-glucosidase (BGLA), EC 3.2.1.21, 3.2.1.74
   Cellobiose + H2O <=> 2 D-Glucose  (cytosol)
   Genes: k141_1252_7 or k141_168_35

2. Maltose 6  phosphate glucosidase (MAL6PG), EC 3.2.1.122
   H2O + Maltose 6'-phosphate <=> D-Glucose 6-phosphate + D-Glucose  (cytosol)

3. Beta-glucoside kinase (BGLK)
   ATP + Cellobiose + H2O => ADP + D-Glucose 6-phosphate + D-Glucose + H+  (cytosol)
   Genes: k141_1252_2

4. Alpha glucosidase (MALT), EC 3.2.1.20
   H2O + Maltose => 2 D-Glucose  (cytosol)
   Genes: k141_1245_54 or k141_1988_72 or k141_218_1

5. PGMT_2
   Beta D Glucose 1 phosphate => D-Glucose 6-phosphate  (cytosol)
   Genes: k141_844_175